# Metabolic pathways - Borrelia chilensis (part 1 of 2)
KEGG pathway bchi01100
Organism: Borrelia chilensis (Prokaryotes > Bacteria > Spirochaetota > Borreliella)
Genes are placed on KEGG's reference pathway by orthology. The organism may not use every step.
Class: Pathway map

## Glycolysis, core module involving three-carbon compounds (module M00002, complete in this genome)
1) Glycerone phosphate <=> D-Glyceraldehyde 3-phosphate. D-Glyceraldehyde 3-phosphate <=> Glycerone phosphate (R01015, EC 5.3.1.1). Catalysed by triosephosphate isomerase (TIM): tpiA (OY14_00265).
2) D-Glyceraldehyde 3-phosphate <=> 3-Phospho-D-glyceroyl phosphate. D-Glyceraldehyde 3-phosphate + Orthophosphate + NAD+ <=> 3-Phospho-D-glyceroyl phosphate + NADH + H+ (R01061, EC 1.2.1.12). Catalysed by glyceraldehyde 3-phosphate dehydrogenase (phosphorylating): OY14_00275.
3) 3-Phospho-D-glyceroyl phosphate <=> 3-Phospho-D-glycerate. ATP + 3-Phospho-D-glycerate <=> ADP + 3-Phospho-D-glyceroyl phosphate (R01512, EC 2.7.2.3). Catalysed by phosphoglycerate kinase: pgk (OY14_00270).
4) 3-Phospho-D-glycerate <=> 2-Phospho-D-glycerate. 2-Phospho-D-glycerate <=> 3-Phospho-D-glycerate (R01518, EC 5.4.2.11). Catalysed by 2,3-bisphosphoglycerate-dependent phosphoglycerate mutase: gpmA (OY14_03295).
5) 2-Phospho-D-glycerate <=> Phosphoenolpyruvate. 2-Phospho-D-glycerate <=> Phosphoenolpyruvate + H2O (R00658, EC 4.2.1.11). Catalysed by enolase 1/2/3: eno (OY14_01655).
6) Phosphoenolpyruvate <=> Pyruvate. ATP + Pyruvate <=> ADP + Phosphoenolpyruvate (R00200, EC 2.7.1.40). Catalysed by pyruvate kinase: OY14_01710.

## Pyrimidine ribonucleotide biosynthesis, UMP => UDP/UTP,CDP/CTP (module M00052, complete in this genome)
1) UMP <=> UDP. ATP + UMP <=> ADP + UDP (R00158, EC 2.7.4.22). Catalysed by uridylate kinase: OY14_02830.
2) UDP <=> UTP. ATP + UDP <=> ADP + UTP (R00156, EC 2.7.4.6). Catalysed by nucleoside-diphosphate kinase: OY14_02310.
3) UTP <=> CTP. ATP + UTP + Ammonia <=> ADP + Orthophosphate + CTP (R00571, EC 6.3.4.2). Catalysed by CTP synthase: pyrG (OY14_02850). Alternatively: ATP + UTP + L-Glutamine + H2O <=> ADP + Orthophosphate + CTP + L-Glutamate (R00573, EC 6.3.4.2). Catalysed by CTP synthase: pyrG.
4) CTP <=> CDP. ATP + CDP <=> ADP + CTP (R00570, EC 2.7.4.6). Catalysed by nucleoside-diphosphate kinase: OY14_02310.

## Pentose phosphate pathway, oxidative phase, glucose-6P => ribulose-5P (module M00006, complete in this genome)
1) beta-D-Glucose 6-phosphate <=> D-Glucono-1,5-lactone 6-phosphate. beta-D-Glucose 6-phosphate + NADP+ <=> D-Glucono-1,5-lactone 6-phosphate + NADPH + H+ (R02736, EC 1.1.1.363, 1.1.1.49). Catalysed by glucose-6-phosphate 1-dehydrogenase: OY14_03185. Alternatively: beta-D-Glucose 6-phosphate + NAD+ <=> D-Glucono-1,5-lactone 6-phosphate + NADH + H+ (R10907, EC 1.1.1.363). Catalysed by glucose-6-phosphate 1-dehydrogenase: OY14_03185.
2) D-Glucono-1,5-lactone 6-phosphate <=> 6-Phospho-D-gluconate. D-Glucono-1,5-lactone 6-phosphate + H2O <=> 6-Phospho-D-gluconate (R02035, EC 3.1.1.31). Catalysed by 6-phosphogluconolactonase: OY14_01095.
3) 6-Phospho-D-gluconate <=> D-Ribulose 5-phosphate. 6-Phospho-D-gluconate + NADP+ <=> D-Ribulose 5-phosphate + CO2 + NADPH + H+ (R01528, EC 1.1.1.44). Catalysed by 6-phosphogluconate dehydrogenase: OY14_02775. Alternatively: 6-Phospho-D-gluconate + NAD+ <=> D-Ribulose 5-phosphate + CO2 + NADH + H+ (R10221, EC 1.1.1.343). Catalysed by 6-phosphogluconate dehydrogenase: OY14_02775.

## Coenzyme A biosynthesis, pantothenate => CoA (module M00120, complete in this genome)
1) Pantothenate <=> D-4'-Phosphopantothenate. ATP + Pantothenate <=> ADP + D-4'-Phosphopantothenate (R03018, EC 2.7.1.33). Catalysed by type III pantothenate kinase: OY14_02600.
2) D-4'-Phosphopantothenate <=> (R)-4'-Phosphopantothenoyl-L-cysteine. CTP + D-4'-Phosphopantothenate + L-Cysteine <=> CMP + Diphosphate + (R)-4'-Phosphopantothenoyl-L-cysteine (R04231, EC 6.3.2.5). Catalysed by phosphopantothenoylcysteine decarboxylase / phosphopantothenate---cysteine ligase: OY14_04075.
3) (R)-4'-Phosphopantothenoyl-L-cysteine <=> Pantetheine 4'-phosphate. (R)-4'-Phosphopantothenoyl-L-cysteine <=> Pantetheine 4'-phosphate + CO2 (R03269, EC 4.1.1.36). Catalysed by phosphopantothenoylcysteine decarboxylase / phosphopantothenate---cysteine ligase: OY14_04075.
4) Pantetheine 4'-phosphate <=> Dephospho-CoA. ATP + Pantetheine 4'-phosphate <=> Diphosphate + Dephospho-CoA (R03035, EC 2.7.7.3). Catalysed by pantetheine-phosphate adenylyltransferase: OY14_03510.
5) Dephospho-CoA <=> CoA. ATP + Dephospho-CoA <=> ADP + CoA (R00130, EC 2.7.1.24). Catalysed by dephospho-CoA kinase: OY14_02705.

## Phosphate acetyltransferase-acetate kinase pathway, acetyl-CoA => acetate (module M00579, complete in this genome)
1) Acetyl-CoA <=> Acetyl phosphate. Acetyl-CoA + Orthophosphate <=> CoA + Acetyl phosphate (R00230, EC 2.3.1.8). Catalysed by phosphate acetyltransferase: OY14_02920.
2) Acetyl phosphate <=> Acetate. ATP + Acetate <=> ADP + Acetyl phosphate (R00315, EC 2.7.2.1). Catalysed by acetate kinase: OY14_03105.

## Glycolysis (Embden-Meyerhof pathway), glucose => pyruvate (module M00001, partly present)
1) alpha-D-Glucose <=> alpha-D-Glucose 6-phosphate. Reaction R01786 or R02189 or R09085. No gene is listed for this step.
2) alpha-D-Glucose 6-phosphate <=> D-Fructose 6-phosphate (R13199, EC 5.3.1.9). Catalysed by glucose-6-phosphate isomerase: pgi (OY14_03655).
3) D-Fructose 6-phosphate <=> D-Fructose 1,6-bisphosphate. ATP + D-Fructose 6-phosphate <=> ADP + D-Fructose 1,6-bisphosphate (R00756, EC 2.7.1.11). Catalysed by 6-phosphofructokinase 1: OY14_03640.
4) D-Fructose 1,6-bisphosphate <=> Glycerone phosphate + D-Glyceraldehyde 3-phosphate (R01068, EC 4.1.2.13). Catalysed by fructose-bisphosphate aldolase, class II: OY14_02200.
5) Glycerone phosphate <=> D-Glyceraldehyde 3-phosphate. Reaction R01015 (tpiA), as in step 1 of module M00002.
6) D-Glyceraldehyde 3-phosphate <=> 3-Phospho-D-glyceroyl phosphate. Reaction R01061 (OY14_00275), as in step 2 of module M00002.
7) 3-Phospho-D-glyceroyl phosphate <=> 3-Phospho-D-glycerate. Reaction R01512 (pgk), as in step 3 of module M00002.
8) 3-Phospho-D-glycerate <=> 2-Phospho-D-glycerate. Reaction R01518 (gpmA), as in step 4 of module M00002.
9) 2-Phospho-D-glycerate <=> Phosphoenolpyruvate. Reaction R00658 (eno), as in step 5 of module M00002.
10) Phosphoenolpyruvate <=> Pyruvate. Reaction R00200 (OY14_01710), as in step 6 of module M00002.

## Pentose phosphate pathway (Pentose phosphate cycle) (module M00004, partly present)
1) beta-D-Glucose 6-phosphate <=> D-Glucono-1,5-lactone 6-phosphate. Reaction R02736 (OY14_03185), as in step 1 of module M00006. Alternatively: Reaction R10907 (OY14_03185), as in step 1 of module M00006.
2) D-Glucono-1,5-lactone 6-phosphate <=> 6-Phospho-D-gluconate. Reaction R02035 (OY14_01095), as in step 2 of module M00006.
3) 6-Phospho-D-gluconate <=> D-Ribulose 5-phosphate. Reaction R01528 (OY14_02775), as in step 3 of module M00006. Alternatively: Reaction R10221 (OY14_02775), as in step 3 of module M00006.
4) D-Ribulose 5-phosphate <=> D-Xylulose 5-phosphate. Reaction R01529. No gene is listed for this step.
5) From the product of step 3: D-Ribulose 5-phosphate <=> D-Ribose 5-phosphate. D-Ribose 5-phosphate <=> D-Ribulose 5-phosphate (R01056, EC 5.3.1.6). Catalysed by ribose 5-phosphate isomerase A: OY14_03290.
6) D-Ribose 5-phosphate + D-Xylulose 5-phosphate <=> Sedoheptulose 7-phosphate + D-Glyceraldehyde 3-phosphate. Reaction R01641. No gene is listed for this step.
7) Sedoheptulose 7-phosphate + D-Glyceraldehyde 3-phosphate <=> D-Erythrose 4-phosphate + D-Fructose 6-phosphate. Reaction R08575. No gene is listed for this step.
8) D-Erythrose 4-phosphate + D-Xylulose 5-phosphate <=> D-Fructose 6-phosphate + D-Glyceraldehyde 3-phosphate. Reaction R01067. No gene is listed for this step.
9) D-Fructose 6-phosphate <=> alpha-D-Glucose 6-phosphate. Reaction R13199 (pgi), as in step 2 of module M00001.
10) alpha-D-Glucose 6-phosphate <=> beta-D-Glucose 6-phosphate (R02739, EC 5.3.1.9). Catalysed by glucose-6-phosphate isomerase: pgi.

## C5 isoprenoid biosynthesis, mevalonate pathway (module M00095, partly present)
1) Acetyl-CoA <=> Acetoacetyl-CoA. 2 Acetyl-CoA <=> CoA + Acetoacetyl-CoA (R00238, EC 2.3.1.9). Catalysed by acetyl-CoA C-acetyltransferase: OY14_00530.
2) Acetoacetyl-CoA + Acetyl-CoA <=> (S)-3-Hydroxy-3-methylglutaryl-CoA. (S)-3-Hydroxy-3-methylglutaryl-CoA + CoA <=> Acetyl-CoA + H2O + Acetoacetyl-CoA (R01978, EC 2.3.3.10). Catalysed by hydroxymethylglutaryl-CoA synthase: OY14_03420.
3) (S)-3-Hydroxy-3-methylglutaryl-CoA <=> (R)-Mevalonate. Reaction R02082. No gene is listed for this step.
4) (R)-Mevalonate <=> (R)-5-Phosphomevalonate. ATP + (R)-Mevalonate <=> ADP + (R)-5-Phosphomevalonate (R02245, EC 2.7.1.36). Catalysed by mevalonate kinase: OY14_03445.
5) (R)-5-Phosphomevalonate <=> (R)-5-Diphosphomevalonate. ATP + (R)-5-Phosphomevalonate <=> ADP + (R)-5-Diphosphomevalonate (R03245, EC 2.7.4.2). Catalysed by phosphomevalonate kinase: OY14_03440.
6) (R)-5-Diphosphomevalonate <=> Isopentenyl diphosphate. ATP + (R)-5-Diphosphomevalonate <=> ADP + Orthophosphate + Isopentenyl diphosphate + CO2 (R01121, EC 4.1.1.33). Catalysed by diphosphomevalonate decarboxylase: OY14_03435.
7) Isopentenyl diphosphate <=> Dimethylallyl diphosphate (R01123, EC 5.3.3.2). Catalysed by isopentenyl-diphosphate Delta-isomerase: OY14_03425.

## Guanine ribonucleotide biosynthesis, IMP => GDP,GTP (module M00050, partly present)
1) IMP <=> Xanthosine 5'-phosphate. IMP + NAD+ + H2O <=> Xanthosine 5'-phosphate + NADH + H+ (R01130, EC 1.1.1.205). Catalysed by IMP dehydrogenase: OY14_04240.
2) Xanthosine 5'-phosphate <=> GMP. ATP + Xanthosine 5'-phosphate + Ammonia <=> AMP + Diphosphate + GMP (R01230, EC 6.3.5.2). Catalysed by GMP synthase (glutamine-hydrolysing): guaA (OY14_04245). Alternatively: ATP + Xanthosine 5'-phosphate + L-Glutamine + H2O <=> AMP + Diphosphate + GMP + L-Glutamate (R01231, EC 6.3.5.2). Catalysed by GMP synthase (glutamine-hydrolysing): guaA.
3) GMP <=> GDP. Reaction R00332. No gene is listed for this step.
4) GDP <=> GTP. ATP + GDP <=> ADP + GTP (R00330, EC 2.7.4.6). Catalysed by nucleoside-diphosphate kinase: OY14_02310.

## Deoxyribonucleotide biosynthesis, ADP/GDP/CDP/UDP => dATP/dGTP/dCTP/dUTP (module M00053, partly present)
1) ADP <=> dADP. Reaction R02017. No gene is listed for this step.
2) dADP <=> dATP. ATP + dADP <=> ADP + dATP (R01137, EC 2.7.4.6). Catalysed by nucleoside-diphosphate kinase: OY14_02310.
3) New starting compound: GDP <=> dGDP. Reaction R02019. No gene is listed for this step.
4) dGDP <=> dGTP. ATP + dGDP <=> ADP + dGTP (R01857, EC 2.7.4.6). Catalysed by nucleoside-diphosphate kinase: OY14_02310.
5) New starting compound: CDP <=> dCDP. Reaction R02024. No gene is listed for this step.
6) dCDP <=> dCTP. ATP + dCDP <=> ADP + dCTP (R02326, EC 2.7.4.6). Catalysed by nucleoside-diphosphate kinase: OY14_02310.
7) New starting compound: UDP <=> dUDP. Reaction R02018. No gene is listed for this step.
8) dUDP <=> dUTP. ATP + dUDP <=> ADP + dUTP (R02331, EC 2.7.4.6). Catalysed by nucleoside-diphosphate kinase: OY14_02310.

## Pyrimidine deoxyribonucleotide biosynthesis, UDP => dTTP (module M00938, partly present)
1) UDP <=> dUDP. Reaction R02018. No gene is listed for this step.
2) dUDP <=> dUTP. Reaction R02331 (OY14_02310), as in step 8 of module M00053.
3) dUTP <=> dUMP. Reaction R02100. No gene is listed for this step.
4) dUMP <=> dTMP. 5,10-Methylenetetrahydrofolate + dUMP + NADPH + H+ <=> Tetrahydrofolate + dTMP + NADP+ (R06613, EC 2.1.1.148). Catalysed by thymidylate synthase (FAD): OY14_04700.
5) dTMP <=> dTDP. ATP + dTMP <=> ADP + dTDP (R02094, EC 2.7.4.9). Catalysed by dTMP kinase: OY14_03980.
6) dTDP <=> dTTP. ATP + dTDP <=> ADP + dTTP (R02093, EC 2.7.4.6). Catalysed by nucleoside-diphosphate kinase: OY14_02310.

## C1-unit interconversion, prokaryotes (module M00140, partly present)
1) Tetrahydrofolate <=> 5,10-Methylenetetrahydrofolate. 5,10-Methylenetetrahydrofolate + Glycine + H2O <=> Tetrahydrofolate + L-Serine (R00945, EC 2.1.2.1). Catalysed by glycine hydroxymethyltransferase: glyA (OY14_02980).
2) 5,10-Methylenetetrahydrofolate <=> 5,10-Methenyltetrahydrofolate. 5,10-Methylenetetrahydrofolate + NADP+ <=> 5,10-Methenyltetrahydrofolate + NADPH (R01220, EC 1.5.1.5). Catalysed by methylenetetrahydrofolate dehydrogenase (NADP+) / methenyltetrahydrofolate cyclohydrolase: OY14_00130.
3) 5,10-Methenyltetrahydrofolate <=> 10-Formyltetrahydrofolate. 5,10-Methenyltetrahydrofolate + H2O <=> 10-Formyltetrahydrofolate + H+ (R01655, EC 3.5.4.9). Catalysed by methylenetetrahydrofolate dehydrogenase (NADP+) / methenyltetrahydrofolate cyclohydrolase: OY14_00130.
4) 10-Formyltetrahydrofolate <=> Tetrahydrofolate. Reaction R00943. No gene is listed for this step.

## Cysteine biosynthesis, methionine => cysteine (module M00609, partly present)
1) L-Methionine <=> S-Adenosyl-L-methionine. Orthophosphate + Diphosphate + S-Adenosyl-L-methionine <=> ATP + L-Methionine + H2O (R00177, EC 2.5.1.6). Catalysed by S-adenosylmethionine synthetase: OY14_01840.
2) S-Adenosyl-L-methionine <=> S-Adenosyl-L-homocysteine. Reaction R10404. No gene is listed for this step.
3) S-Adenosyl-L-homocysteine <=> S-Ribosyl-L-homocysteine. S-Adenosyl-L-homocysteine + H2O <=> S-Ribosyl-L-homocysteine + Adenine (R00194, EC 3.2.2.9). Catalysed by adenosylhomocysteine nucleosidase: OY14_01835, OY14_02915.
4) S-Ribosyl-L-homocysteine <=> L-Homocysteine. S-Ribosyl-L-homocysteine <=> (S)-4,5-Dihydroxypentane-2,3-dione + L-Homocysteine (R01291, EC 4.4.1.21). Catalysed by S-ribosylhomocysteine lyase: OY14_01845.
5) L-Homocysteine <=> L-Cystathionine. Reaction R10305. No gene is listed for this step.
6) L-Cystathionine <=> L-Cysteine. Reaction R01001. No gene is listed for this step.

## Adenine ribonucleotide biosynthesis, IMP => ADP,ATP (module M00049, partly present)
1) IMP <=> N6-(1,2-Dicarboxyethyl)-AMP. Reaction R01135. No gene is listed for this step.
2) N6-(1,2-Dicarboxyethyl)-AMP <=> AMP. Reaction R01083. No gene is listed for this step.
3) AMP <=> ADP. ATP + AMP <=> 2 ADP (R00127, EC 2.7.4.3). Catalysed by adenylate kinase: OY14_02050.
4) ADP <=> ATP. ATP + NDP <=> ADP + Nucleoside triphosphate (R00331, EC 2.7.4.6). Catalysed by nucleoside-diphosphate kinase: OY14_02310.

## UDP-Glc biosynthesis, Glc => UDP-Glc (module M00549, partly present)
1) alpha-D-Glucose <=> alpha-D-Glucose 6-phosphate. Reaction R01786 or R02189. No gene is listed for this step.
2) alpha-D-Glucose 6-phosphate <=> D-Glucose 1-phosphate. D-Glucose 1-phosphate <=> alpha-D-Glucose 6-phosphate (R00959, EC 5.4.2.2). Catalysed by phosphoglucomutase: OY14_00020.
3) D-Glucose 1-phosphate <=> UDP-glucose. UTP + D-Glucose 1-phosphate <=> Diphosphate + UDP-glucose (R00289, EC 2.7.7.9). Catalysed by UTP--glucose-1-phosphate uridylyltransferase: OY14_00015, OY14_01015.

## GDP-Man biosynthesis, Fru-6P => GDP-Man (module M01000, partly present)
1) D-Fructose 6-phosphate <=> D-Mannose 6-phosphate. D-Mannose 6-phosphate <=> D-Fructose 6-phosphate (R00772, EC 5.3.1.8). Catalysed by mannose-6-phosphate isomerase: OY14_02005.
2) D-Mannose 6-phosphate <=> D-Mannose 1-phosphate (R01818, EC 5.4.2.8). Catalysed by phosphomannomutase: OY14_04180.
3) D-Mannose 1-phosphate <=> GDP-mannose. Reaction R00885. No gene is listed for this step.

## Further reactions
- 3-Oxohexanoyl-CoA <=> Butanoyl-CoA + Acetyl-CoA. Acetyl-CoA + Butanoyl-CoA <=> CoA + 3-Oxohexanoyl-CoA (R01177, EC 2.3.1.9). Catalysed by acetyl-CoA C-acetyltransferase: OY14_00530.
- D-Erythrose 4-phosphate + Glycerone phosphate <=> Sedoheptulose 1,7-bisphosphate. Sedoheptulose 1,7-bisphosphate <=> Glycerone phosphate + D-Erythrose 4-phosphate (R01829, EC 4.1.2.13). Catalysed by fructose-bisphosphate aldolase, class II: OY14_02200.
- 5'-Methylthioadenosine <=> 5-Methylthio-D-ribose. 5'-Methylthioadenosine + H2O <=> Adenine + 5-Methylthio-D-ribose (R01401, EC 3.2.2.9). Catalysed by adenosylhomocysteine nucleosidase: OY14_01835, OY14_02915.
- 5'-Methylthioadenosine <=> S-Methyl-5-thio-D-ribose 1-phosphate. 5'-Methylthioadenosine + Orthophosphate <=> Adenine + S-Methyl-5-thio-D-ribose 1-phosphate (R01402, EC 2.4.2.28). Catalysed by purine-nucleoside/S-methyl-5'-thioadenosine phosphorylase / adenosine deaminase: OY14_02330.
- L-Glutamate <=> L-Glutamyl-tRNA(Glu). tRNA(Glu) + L-Glutamate + ATP <=> L-Glutamyl-tRNA(Glu) + Diphosphate + AMP (R05578, EC 6.1.1.17). Catalysed by glutamyl-tRNA synthetase: OY14_01820.
- 2-Phosphoglycolate <=> Glycolate. 2-Phosphoglycolate + H2O <=> Glycolate + Orthophosphate (R01334, EC 3.1.3.18). Catalysed by phosphoglycolate phosphatase: OY14_03385.
- Guanosine <=> alpha-D-Ribose 1-phosphate. Guanosine + Orthophosphate <=> Guanine + alpha-D-Ribose 1-phosphate (R02147, EC 2.4.2.1). Catalysed by purine-nucleoside/S-methyl-5'-thioadenosine phosphorylase / adenosine deaminase: OY14_02330.
- Nicotinate D-ribonucleotide <=> Deamino-NAD+. ATP + Nicotinate D-ribonucleotide <=> Diphosphate + Deamino-NAD+ (R03005, EC 2.7.7.18). Catalysed by nicotinate-nucleotide adenylyltransferase: nadD (OY14_03920).
- Deamino-NAD+ <=> NAD+. ATP + Deamino-NAD+ + L-Glutamine + H2O <=> AMP + Diphosphate + NAD+ + L-Glutamate (R00257, EC 6.3.5.1). Catalysed by NAD+ synthase (glutamine-hydrolysing): OY14_02580.
- Anthraniloyl-CoA <=> 2-Methylquinolin-4-ol. Anthraniloyl-CoA + 2 Malonyl-CoA <=> 2-Methylquinolin-4-ol + 3 CO2 + 3 CoA (R12049, EC 2.3.1.-). Catalysed by acyl carrier protein: OY14_03520.
- Adenosine <=> Inosine. Adenosine + H2O <=> Inosine + Ammonia (R01560, EC 3.5.4.4). Catalysed by purine-nucleoside/S-methyl-5'-thioadenosine phosphorylase / adenosine deaminase: OY14_02330.
- Inosine <=> Hypoxanthine. Inosine + Orthophosphate <=> Hypoxanthine + alpha-D-Ribose 1-phosphate (R01863, EC 2.4.2.1). Catalysed by purine-nucleoside/S-methyl-5'-thioadenosine phosphorylase / adenosine deaminase: OY14_02330.
- Thiamin monophosphate <=> Thiamine. Thiamin monophosphate + H2O <=> Thiamine + Orthophosphate (R02135, EC 3.1.3.100). Catalysed by ribosome biogenesis GTPase / thiamine phosphate phosphatase: OY14_00480.
- UDP-N-acetyl-alpha-D-glucosamine <=> UDP-N-acetyl-3-(1-carboxyvinyl)-D-glucosamine. Phosphoenolpyruvate + UDP-N-acetyl-alpha-D-glucosamine <=> UDP-N-acetyl-3-(1-carboxyvinyl)-D-glucosamine + Orthophosphate (R00660, EC 2.5.1.7). Catalysed by UDP-N-acetylglucosamine 1-carboxyvinyltransferase: OY14_02355.
- UDP-N-acetyl-3-(1-carboxyvinyl)-D-glucosamine <=> UDP-N-acetylmuramate. UDP-N-acetylmuramate + NAD+ <=> UDP-N-acetyl-3-(1-carboxyvinyl)-D-glucosamine + NADH + H+ (R03191, EC 1.3.1.98). Catalysed by UDP-N-acetylmuramate dehydrogenase: OY14_02965.
- UDP-N-acetyl-3-(1-carboxyvinyl)-D-glucosamine <=> UDP-N-acetylmuramate. UDP-N-acetylmuramate + NADP+ <=> UDP-N-acetyl-3-(1-carboxyvinyl)-D-glucosamine + NADPH + H+ (R03192, EC 1.3.1.98). Catalysed by UDP-N-acetylmuramate dehydrogenase: OY14_02965.
- Carbamoyl phosphate <=> L-Citrulline. Carbamoyl phosphate + L-Ornithine <=> Orthophosphate + L-Citrulline (R01398, EC 2.1.3.3). Catalysed by ornithine carbamoyltransferase: OY14_04220.
- 1D-myo-Inositol 3-phosphate <=> myo-Inositol. 1D-myo-Inositol 3-phosphate + H2O <=> myo-Inositol + Orthophosphate (R01187, EC 3.1.3.25). Catalysed by myo-inositol-1(or 4)-monophosphatase: OY14_02585.
- sn-Glycerol 3-phosphate <=> 1-Acyl-sn-glycerol 3-phosphate. sn-Glycerol 3-phosphate + Acyl-CoA <=> 1-Acyl-sn-glycerol 3-phosphate + CoA (R00851, EC 2.3.1.15). Catalysed by glycerol-3-phosphate O-acyltransferase: OY14_01610.
- 1-Acyl-sn-glycerol 3-phosphate <=> Phosphatidate. Phosphatidate + CoA <=> 1-Acyl-sn-glycerol 3-phosphate + Acyl-CoA (R02241, EC 2.3.1.51). Catalysed by 1-acyl-sn-glycerol-3-phosphate acyltransferase: OY14_00185.
- Phosphatidate <=> CDP-diacylglycerol. CTP + Phosphatidate <=> Diphosphate + CDP-diacylglycerol (R01799, EC 2.7.7.41). Catalysed by phosphatidate cytidylyltransferase: OY14_00580.
- Starch <=> D-Glucose 1-phosphate. Starch + Orthophosphate <=> Amylose + D-Glucose 1-phosphate (R02111, EC 2.4.1.1). Catalysed by 4-alpha-glucanotransferase: OY14_00800.
- D-Glucose 1-phosphate <=> D-Glucose 6-phosphate (R08639, EC 5.4.2.2). Catalysed by phosphoglucomutase: OY14_00020.
- UDP-glucuronate <=> UDP-D-galacturonate (R01385, EC 5.1.3.6). Catalysed by UDP-glucuronate 4-epimerase: OY14_02195.
- Hexadecanoic acid <=> Palmitoyl-CoA. ATP + Hexadecanoic acid + CoA <=> AMP + Palmitoyl-CoA + Diphosphate (R01280, EC 6.2.1.3). Catalysed by long-chain-fatty-acid---CoA ligase: OY14_00670, OY14_02940.
- D-Ribose 5-phosphate <=> 5-Phospho-alpha-D-ribose 1-diphosphate. ATP + D-Ribose 5-phosphate <=> AMP + 5-Phospho-alpha-D-ribose 1-diphosphate (R01049, EC 2.7.6.1). Catalysed by ribose-phosphate pyrophosphokinase: OY14_02690.
- CoA <=> Acyl-carrier protein. CoA + Apo-[acyl-carrier protein] <=> Adenosine 3',5'-bisphosphate + Acyl-carrier protein (R01625, EC 2.7.8.7). Catalysed by holo-[acyl-carrier protein] synthase: OY14_00050.
- Propanoyl-CoA <=> Propanoyl phosphate. Propanoyl-CoA + Orthophosphate <=> Propanoyl phosphate + CoA (R00921, EC 2.3.1.8). Catalysed by phosphate acetyltransferase: OY14_02920.
- L-Glutamate <=> D-Glutamate (R00260, EC 5.1.1.3). Catalysed by glutamate racemase: OY14_00485.
- Pyridoxine <=> Pyridoxine phosphate. ATP + Pyridoxine <=> ADP + Pyridoxine phosphate (R01909, EC 2.7.1.35). Catalysed by pyridoxine kinase: OY14_03845.
- alpha-D-Ribose 1,2-cyclic phosphate 5-phosphate <=> D-Ribose 1,5-bisphosphate. alpha-D-Ribose 1,2-cyclic phosphate 5-phosphate + H2O <=> D-Ribose 1,5-bisphosphate (R10205, EC 3.1.4.55). Catalysed by phosphoribosyl 1,2-cyclic phosphate phosphodiesterase: OY14_02625.
- Acetyl phosphate <=> Acetate. Acetyl phosphate + H2O <=> Acetate + Orthophosphate (R00317, EC 3.6.1.7). Catalysed by acylphosphatase: OY14_04295.
- Pyruvate <=> (S)-Lactate. (S)-Lactate + NAD+ <=> Pyruvate + NADH + H+ (R00703, EC 1.1.1.27). Catalysed by L-lactate dehydrogenase: ldh (OY14_00420).
